One subsystem of 54005.7 (emmamglass/ProbioticsAndWomensHealth), a genome-scale metabolic model of Peptoniphilus harei: 9 reactions and 13 genes.
The model file names no subsystems; reactions are grouped by the subsystem or pathway that their identifiers have in BiGG, VMH, KEGG or MetaCyc, so a group may be only a fragment of its pathway.
Gene identifiers with a prefix, such as phar:NCTC13077_01354, appear to be sequence matches in KEGG and can belong to other species.

1. Aminomethyltransferase, EC 1.4.4.2, 1.8.1.4, 2.1.2.10
   Glycine + NAD + Tetrahydrofolate <=> CO2 + NADH + NH3 + 5-10-Methylenetetrahydrofolate  (cytosol)
   Genes: phar:NCTC13077_01354

2. CAT, EC 1.11.1.21, 1.11.1.6
   2 H2O2 => 2 H2O + O2  (cytosol)
   Genes: rsa:RSal33209_0845 or phar:NCTC13077_00311

3. Nad+ Oxidoreductase, EC 1.17.1.9, 1.2.1.2
   Formate + NAD => NADH + CO2  (cytosol)
   Genes: tos:Theos_1375 or sul:SYO3AOP1_0029

4. (3R)-3-Hydroxybutanoyl-CoA hydro-lyase, EC 4.2.1.55
   (R)-3-Hydroxybutanoyl-CoA <=> Crotonyl-CoA + H2O  (cytosol)
   Genes: phar:NCTC13077_00525 or pasa:BAOM_4348

5. (R,R)-Tartrate Hydro-Lyase (Oxaloacetate-Forming), EC 4.2.1.32
   Tartrate => H2O + Oxaloacetate  (cytosol)
   Genes: phar:NCTC13077_01584 or phar:NCTC13077_01585

6. Phosphoglycolate Phosphatase, Glyoxysomal, EC 3.1.3.18
   2-Phosphoglycolate + H2O => Phosphate + Glycolate  (cytosol)
   Genes: phar:NCTC13077_00449 or phar:NCTC13077_00376

7. Glycolate dehydrogenase (NAD), EC 1.1.1.26, 1.1.1.29, 1.1.99.14
   Glycolate + NAD <=> Glyoxalate + NADH + H+  (cytosol)
   Genes: phar:NCTC13077_00206

8. Isocitrate Glyoxylate-Lyase (Succinate-Forming), EC 4.1.3.1
   Isocitrate <=> Succinate + Glyoxalate  (cytosol)

9. (S)-2-Hydroxy-Acid Oxidase, EC 1.1.3.15
   O2 + Glycolate => H2O2 + Glyoxalate  (cytosol)
   Genes: phar:NCTC13077_01421

Genes: phar:NCTC13077_01354, phar:NCTC13077_00206, rsa:RSal33209_0845, phar:NCTC13077_00311, tos:Theos_1375, sul:SYO3AOP1_0029, phar:NCTC13077_00525, pasa:BAOM_4348, phar:NCTC13077_01421, phar:NCTC13077_01584, phar:NCTC13077_01585, phar:NCTC13077_00449, phar:NCTC13077_00376

Subsystem: Glyoxylate and dicarboxylate metabolism